One subsystem of allFastcore_output (diCenzo-GC/Tn-Core), a genome-scale metabolic model of an organism or community that the file does not name: 18 reactions and 24 genes.
The model file names no subsystems; reactions are grouped by the subsystem or pathway that their identifiers have in BiGG, VMH, KEGG or MetaCyc, so a group may be only a fragment of its pathway.

1. 2-Phospho-D-glycerate hydro-lyase, EC 4.2.1.11
   2-Phospho-D-glycerate <=> H2O + Phosphoenolpyruvate  (cytosol)
   Genes: smc01028
   Note: PROTEIN_ASSOCIATION:eno;KEGG_RID:R00658;PROTEIN_CLASS:4.2.1.11

2. ATP:pyruvate O2-phosphotransferase, EC 2.7.1.40
   ATP + Pyruvate <=> ADP + Phosphoenolpyruvate  (cytosol)
   Genes: smc04005
   Note: PROTEIN_ASSOCIATION:pykA;KEGG_RID:R00200;PROTEIN_CLASS:2.7.1.40

3. alpha-D-Glucose 1-phosphate 1,6-phosphomutase, EC 5.4.2.2, 5.4.2.5
   Glucose-1-phosphate <=> D-glucose-6-phosphate  (cytosol)
   Genes: smc03925
   Note: PROTEIN_ASSOCIATION:pgm;KEGG_RID:R00959;PROTEIN_CLASS:5.4.2.2

4. alpha-D-Glucose 6-phosphate ketol-isomerase, EC 5.1.3.15, 5.3.1.9
   D-glucose-6-phosphate <=> beta-D-Glucose 6-phosphate  (cytosol)
   Genes: smc02163
   Note: PROTEIN_ASSOCIATION:pgi;KEGG_RID:R02739;PROTEIN_CLASS:5.1.3.15

5. beta-D-Glucose 6-phosphate ketol-isomerase, EC 5.3.1.9
   beta-D-Glucose 6-phosphate <=> D-fructose-6-phosphate  (cytosol)
   Genes: smc02163
   Note: PROTEIN_ASSOCIATION:pgi;KEGG_RID:R03321;PROTEIN_CLASS:5.3.1.9

6. ATP:D-glucose 6-phosphotransferase, EC 2.7.1.1, 2.7.1.2
   ATP + beta-D-Glucose <=> ADP + beta-D-Glucose 6-phosphate  (cytosol)
   Genes: smc02835
   Note: PROTEIN_ASSOCIATION:glk;KEGG_RID:R01600;PROTEIN_CLASS:2.7.1.1

7. alpha-D-Glucose 1-epimerase, EC 5.1.3.3
   D-Glucose <=> beta-D-Glucose  (cytosol)
   Genes: smc03798
   Note: PROTEIN_ASSOCIATION:galM;KEGG_RID:R01602;PROTEIN_CLASS:5.1.3.3

8. Acetaldehyde:NAD+ oxidoreductase, EC 1.2.1.3, 1.2.1.5
   Acetaldehyde + H2O + NAD => 2 H+ + Acetate + NADH  (cytosol)
   Genes: sma0796 or sma0220
   Note: PROTEIN_ASSOCIATION:(sma0796 or sma0220);KEGG_RID:R00710;PROTEIN_CLASS:1.2.1.3

9. Acetate:CoA ligase (AMP-forming), EC 6.2.1.1
   H+ + ATP + Acetate + CoA <=> Acetyl-CoA + PPi + AMP  (cytosol)
   Genes: smc04093 or smc04095 or smc00741
   Note: PROTEIN_ASSOCIATION:(acsA1 or smc04095 or smc00741);KEGG_RID:R00235;PROTEIN_CLASS:6.2.1.1

10. acetyl-CoA:enzyme N6-(dihydrolipoyl)lysine S-acetyltransferase, EC 2.3.1.12
   Acetyl-CoA + Dihydrolipoamide <=> CoA + S-Acetyldihydrolipoamide  (cytosol)
   Genes: smc01032
   Note: PROTEIN_ASSOCIATION:pdhB;KEGG_RID:R02569;PROTEIN_CLASS:2.3.1.12

11. 2-(alpha-Hydroxyethyl)thiamine diphosphate:lipoamide, EC 1.2.4.1
   Lipoamide + 2-Hydroxyethyl-ThPP <=> TPP + S-Acetyldihydrolipoamide  (cytosol)
   Genes: smc01031 and smc01030
   Note: PROTEIN_ASSOCIATION:(pdhAb and pdhAa);KEGG_RID:R03270;PROTEIN_CLASS:1.2.4.1

12. pyruvate:thiamin diphosphate acetaldehydetransferase, EC 1.2.4.1, 2.2.1.6, 4.1.1.1
   H+ + Pyruvate + TPP => CO2 + 2-Hydroxyethyl-ThPP  (cytosol)
   Genes: (smc01431 and smc01430) or (smc01031 and smc01030)
   Note: PROTEIN_ASSOCIATION:((ilvI and ilvH) or (pdhAb and pdhAa));KEGG_RID:R00014;PROTEIN_CLASS:2.2.1.6

13. 2-Phospho-D-glycerate 2,3-phosphomutase, EC 5.4.2.1, 5.4.2.11, 5.4.2.12
   2-Phospho-D-glycerate <=> 3-Phosphoglycerate  (cytosol)
   Genes: smc02838 or smc00006 or sma0527
   Note: PROTEIN_ASSOCIATION:(gpmA or gpmB or sma0527);KEGG_RID:R01518;PROTEIN_CLASS:5.4.2.4

14. ATP:3-phospho-D-glycerate 1-phosphotransferase, EC 2.7.2.3
   H+ + ATP + 3-Phosphoglycerate <=> ADP + 1,3-Bisphospho-D-glycerate  (cytosol)
   Genes: smc03981
   Note: PROTEIN_ASSOCIATION:pgk;KEGG_RID:R01512;PROTEIN_CLASS:2.7.2.3

15. D-Glyceraldehyde-3-phosphate:NADP+ oxidoreductase(phosphorylating), EC 1.2.1.13, 1.2.1.59
   NADPH + 1,3-Bisphospho-D-glycerate => NADP + Phosphate + Glyceraldehyde3-phosphate  (cytosol)
   Genes: smc03979
   Note: PROTEIN_ASSOCIATION:gap;KEGG_RID:R01063;PROTEIN_CLASS:1.2.1.13

16. D-Glyceraldehyde-3-phosphate:NAD+ oxidoreductase(phosphorylating), EC 1.2.1.12, 1.2.1.59
   NAD + Phosphate + Glyceraldehyde3-phosphate <=> NADH + 1,3-Bisphospho-D-glycerate  (cytosol)
   Genes: smc03979
   Note: PROTEIN_ASSOCIATION:gap;KEGG_RID:R01061;PROTEIN_CLASS:1.2.1.13

17. D-Glyceraldehyde-3-phosphate ketol-isomerase, EC 5.3.1.1
   Glyceraldehyde3-phosphate <=> Glycerone-phosphate  (cytosol)
   Genes: smc01614 or smc01023
   Note: PROTEIN_ASSOCIATION:(tpiB or tpiA);KEGG_RID:R01015;PROTEIN_CLASS:5.3.1.1

18. ATP:oxaloacetate carboxy-lyase (transphosphorylating), EC 4.1.1.49
   H+ + ATP + Oxaloacetate => ADP + CO2 + Phosphoenolpyruvate  (cytosol)
   Genes: smc02562
   Note: PROTEIN_ASSOCIATION:pckA;KEGG_RID:R00341;PROTEIN_CLASS:4.1.1.49

Genes: smc01028, smc03925, smc03798, sma0796, sma0220, smc02163, smc03979, smc01431, smc01430, smc01031, smc01030, smc04093, smc04095, smc00741, smc02835, smc01032, smc02838, smc00006, sma0527, smc04005, smc02562, smc03981, smc01614, smc01023

Subsystem: Glycolysis / Gluconeogenesis